One subsystem of Genome-scale model of Yarrowia lipolytica W29 (yhong075-sketch/iyali26_gem), a genome-scale metabolic model of Yarrowia lipolytica: 4 reactions and 3 genes.

1. GDP-mannose antiport
   GDP-alpha-D-mannose [cytoplasm] + GMP [Golgi apparatus] => GMP [cytoplasm] + GDP-alpha-D-mannose [Golgi apparatus]
   Genes: COBRAProtein767 [YALI1F28833g]

2. 1D-myo-inositol 1-phosphate transport
   1D-myo-inositol 1-phosphate [cytoplasm] <=> 1D-myo-inositol 1-phosphate [Golgi apparatus]

3. phosphatidylcholine transport
   phosphatidylcholine [Golgi apparatus] <=> phosphatidylcholine [cytoplasm]
   Genes: YALI1_E05004g [YALI1E05004g]

4. UDP-D-galactose transport
   UDP-D-galactose [cytoplasm] => UDP-D-galactose [Golgi apparatus]
   Genes: COBRAProtein995 [YALI1E27113g]

Genes: COBRAProtein767, YALI1_E05004g, COBRAProtein995

Subsystem: Transport, golgi